Transport, Inner Membrane in Corynebacterium callunae DSM 20147
Subsystem of KBase model GCF_000344785.1, a genome-scale metabolic model of Corynebacterium callunae DSM 20147. It holds 34 reactions and 32 genes.
The model file names no subsystems; reactions are grouped by the subsystem or pathway that their identifiers have in BiGG, VMH, KEGG or MetaCyc, so a group may be only a fragment of its pathway.

- Phosphoenolpyruvate [cytosol] + GLUM [extracellular space] <-> Pyruvate [cytosol] + D-Glucosamine phosphate [cytosol]. D-glucosamine transport via PEP:Pyr PTS, encoded by H924_RS08215.
- Phosphoenolpyruvate [cytosol] + D-Fructose [extracellular space] <-> Pyruvate [cytosol] + D-fructose-1-phosphate [cytosol]. D-fructose transport via PEP:Pyr PTS, encoded by H924_RS08215 and H924_RS08230.
- Phosphoenolpyruvate [cytosol] + D-Mannitol [extracellular space] <-> Pyruvate [cytosol] + D-mannitol-1-phosphate [cytosol]. mannitol transport via PEP:Pyr PTS, encoded by H924_RS08215.
- Phosphoenolpyruvate [cytosol] + Maltose [extracellular space] <-> Pyruvate [cytosol] + maltose-6-phosphate [cytosol]. maltose transport via PEP:Pyr PTS, encoded by H924_RS08215.
- Phosphoenolpyruvate [cytosol] + Sucrose [extracellular space] <-> Pyruvate [cytosol] + 6-Phosphosucrose [cytosol]. sucrose transport via PEP:Pyr PTS, encoded by H924_RS08215 and H924_RS11265.
- Phosphoenolpyruvate [cytosol] + Dulcose [extracellular space] <-> Pyruvate [cytosol] + Galactitol 1-phosphate [cytosol]. Galactitol transport via PEP:Pyr PTS, encoded by H924_RS08215.
- Phosphoenolpyruvate [cytosol] + N-Acetyl-D-glucosamine [extracellular space] <-> Pyruvate [cytosol] + N-Acetyl-D-glucosamine 6-phosphate [cytosol]. N-Acetyl-D-glucosamine transport via PEP:Pyr PTS, encoded by H924_RS08215.
- Phosphoenolpyruvate [cytosol] + Ursin [extracellular space] <-> Pyruvate [cytosol] + Arbutin-6P [cytosol]. arbutin transport via PEP:Pyr PTS, encoded by H924_RS06320 and H924_RS08215 and H924_RS11505.
- Phosphoenolpyruvate [cytosol] + Sorbitol [extracellular space] <-> Pyruvate [cytosol] + Sorbitol 6-phosphate [cytosol]. D-sorbitol transport via PEP:Pyr PTS, encoded by H924_RS08215.
- Phosphoenolpyruvate [cytosol] + D-Mannose [extracellular space] <-> Pyruvate [cytosol] + D-mannose-6-phosphate [cytosol]. D-mannose transport via PEP:Pyr PTS, encoded by H924_RS08215.
- D-Glucose [extracellular space] + Phosphoenolpyruvate [cytosol] <-> Pyruvate [cytosol] + D-glucose-6-phosphate [cytosol]. D-glucose transport via PEP:Pyr PTS, encoded by H924_RS08215.
- Phosphoenolpyruvate [cytosol] + TRHL [extracellular space] <-> Pyruvate [cytosol] + Trehalose 6-phosphate [cytosol]. trehalose transport via PEP:Pyr PTS, encoded by H924_RS08215.
- H2O [cytosol] + ATP [cytosol] + Glycerol-3-phosphate [extracellular space] -> ADP [cytosol] + Phosphate [cytosol] + H+ [cytosol] + Glycerol-3-phosphate [cytosol]. ATP phosphohydrolase (glycerol-3-phosphate-importing) (EC 3.6.3.20, 7.6.2.j), encoded by H924_RS06470 or H924_RS06465 or H924_RS06460 or H924_RS06455.
- L-Glutamate [extracellular space] + Na+ [extracellular space] <-> L-Glutamate [cytosol] + Na+ [cytosol]. Na+/glutamate symport, encoded by H924_RS10800 and H924_RS12805.
- L-Arginine [extracellular space] + Ornithine [cytosol] <-> L-Arginine [cytosol] + Ornithine [extracellular space]. arginine/ornithine antiporter, encoded by H924_RS04590.
- H2O [cytosol] + ATP [cytosol] + L-Methionine [extracellular space] -> ADP [cytosol] + Phosphate [cytosol] + L-Methionine [cytosol] + H+ [cytosol]. nonpolar-amino-acid-transporting ATPase (EC 3.6.3.22), encoded by H924_RS03015 and H924_RS03025.
- H2O [cytosol] + ATP [cytosol] + ethanesulfonate [extracellular space] -> ADP [cytosol] + Phosphate [cytosol] + H+ [cytosol] + ethanesulfonate [cytosol]. ethanesulfonate transport via ABC system, encoded by H924_RS05700 and H924_RS05705 and H924_RS05695.
- H2O [cytosol] + ATP [cytosol] + Taurine [extracellular space] -> ADP [cytosol] + Phosphate [cytosol] + H+ [cytosol] + Taurine [cytosol]. ATP phosphohydrolase (taurine-importing) (EC 3.6.3.36, 3.A.1.17.-), encoded by H924_RS05700 and H924_RS05705 and H924_RS05695.
- H2O [cytosol] + ATP [cytosol] + D-Methionine [extracellular space] -> ADP [cytosol] + Phosphate [cytosol] + H+ [cytosol] + D-Methionine [cytosol]. D-methionine transport via ABC system (EC 7.4.2.j), encoded by H924_RS03015 and H924_RS03025.
- H2O [cytosol] + ATP [cytosol] + L-Arabinose [extracellular space] -> ADP [cytosol] + Phosphate [cytosol] + H+ [cytosol] + L-Arabinose [cytosol]. L-arabinose transport via ABC system, encoded by H924_RS10440.
- H2O [cytosol] + ATP [cytosol] + Amylotriose [extracellular space] -> ADP [cytosol] + Phosphate [cytosol] + H+ [cytosol] + Amylotriose [cytosol]. ATP phosphohydrolase (disaccharide-importing) (EC 3.6.3.18), encoded by H924_RS03350 and H924_RS03365 and H924_RS03345 and H924_RS03360.
- H2O [cytosol] + ATP [cytosol] + Maltose [extracellular space] -> ADP [cytosol] + Phosphate [cytosol] + H+ [cytosol] + Maltose [cytosol]. Maltose-ABC transport (EC 3.6.3.18, 3.6.3.19, 3.A.1.1.-), encoded by H924_RS03365 or H924_RS10440 or (H924_RS03350 and H924_RS03345 and H924_RS03360).
- H2O [cytosol] + ATP [cytosol] + Isethionate [extracellular space] -> ADP [cytosol] + Phosphate [cytosol] + H+ [cytosol] + Isethionate [cytosol]. Isethionate transport via ABC system, encoded by H924_RS05700 and H924_RS05705 and H924_RS05695.
- H2O [cytosol] + ATP [cytosol] + butanesulfonate [extracellular space] -> ADP [cytosol] + Phosphate [cytosol] + H+ [cytosol] + butanesulfonate [cytosol]. butanesulfonate transport via ABC system, encoded by H924_RS05700 and H924_RS05705 and H924_RS05695.
- H2O [cytosol] + ATP [cytosol] + BET [extracellular space] -> ADP [cytosol] + Phosphate [cytosol] + H+ [cytosol] + BET [cytosol]. Glycine betaine transport via ABC system (EC 3.A.1.12.-), encoded by H924_RS12830 or H924_RS12815 or H924_RS12820.
- H2O [cytosol] + ATP [cytosol] + L-Proline [extracellular space] -> ADP [cytosol] + Phosphate [cytosol] + H+ [cytosol] + L-Proline [cytosol]. nonpolar-amino-acid-transporting ATPase (EC 3.6.3.22), encoded by H924_RS12830 or H924_RS12815.
- Mn2+ [extracellular space] + H+ [extracellular space] -> Mn2+ [cytosol] + H+ [cytosol]. manganese transport in via proton symport (EC 2.A.55.-.-), encoded by H924_RS11670.
- H2O [cytosol] + ATP [cytosol] + D-Ribose [extracellular space] -> ADP [cytosol] + Phosphate [cytosol] + H+ [cytosol] + D-Ribose [cytosol]. monosaccharide-transporting ATPase (EC 3.6.3.17), encoded by H924_RS05840 and H924_RS05835 and H924_RS05830.
- H2O [cytosol] + ATP [cytosol] + Sulfoacetate [extracellular space] -> ADP [cytosol] + Phosphate [cytosol] + H+ [cytosol] + Sulfoacetate [cytosol]. sulfoacetate transport via ABC system, encoded by H924_RS05700 and H924_RS05705 and H924_RS05695.
- H2O [cytosol] + ATP [cytosol] + Maltohexaose [extracellular space] -> ADP [cytosol] + Phosphate [cytosol] + H+ [cytosol] + Maltohexaose [cytosol]. maltohexaose transport via ABC system, encoded by H924_RS03350 or H924_RS03345 or H924_RS03365 or H924_RS03360.
- H2O [cytosol] + ATP [cytosol] + methanesulfonate [extracellular space] -> ADP [cytosol] + Phosphate [cytosol] + H+ [cytosol] + methanesulfonate [cytosol]. methanesulfonate transport via ABC system, encoded by H924_RS05700 and H924_RS05705 and H924_RS05695.
- H2O [cytosol] + ATP [cytosol] + L-Glutamine [extracellular space] -> ADP [cytosol] + Phosphate [cytosol] + L-Glutamine [cytosol] + H+ [cytosol]. ATP phosphohydrolase (polar-amino-acid-importing) (EC 3.6.3.21, 7.4.2.1), encoded by H924_RS11750.
- H2O [cytosol] + ATP [cytosol] + Thiamin [extracellular space] -> ADP [cytosol] + Phosphate [cytosol] + H+ [cytosol] + Thiamin [cytosol]. thiamine transport via ABC system (EC 7.6.2.p), encoded by H924_RS05115 and H924_RS05120.
- H2O [cytosol] + ATP [cytosol] + D-Glucose [extracellular space] -> ADP [cytosol] + Phosphate [cytosol] + D-Glucose [cytosol] + H+ [cytosol]. D-Glucose-ABC transport (EC 7.5.2.-), encoded by H924_RS10440.

Genes: H924_RS08215, H924_RS08230, H924_RS06470, H924_RS06465, H924_RS06460, H924_RS06455, H924_RS10800, H924_RS12805, H924_RS04590, H924_RS03015, H924_RS03025, H924_RS11265, H924_RS05700, H924_RS05705, H924_RS05695, H924_RS06320, H924_RS11505, H924_RS10440, H924_RS03350, H924_RS03365, H924_RS03345, H924_RS03360, H924_RS12830, H924_RS12815, H924_RS12820, H924_RS11670, H924_RS05840, H924_RS05835, H924_RS05830, H924_RS11750, H924_RS05115, H924_RS05120